One subsystem of AGORA2 Pantoea agglomerans IG1, a genome-scale metabolic model of Pantoea agglomerans IG1, version 2.01: 3 reactions and 6 genes.
Reactions are grouped by the subsystem they have in other AGORA2 strains.

- 2 H+ + 2 superoxide → Hydrogen peroxide + O2 in the cytoplasm. Superoxide Dismutase (EC 1.15.1.1), encoded by g.24285.CDS.2999 or g.24285.CDS.596.
- Hydrogen peroxide + Reduced thioredoxin → 2 H2O + Oxidized thioredoxin in the cytoplasm. hydrogen peroxide reductase (thioredoxin) (EC 1.11.1.7), encoded by g.24285.CDS.3454.
- 2 Hydrogen peroxide → 2 H2O + O2 in the cytoplasm. Hydrogen-Peroxide:Hydrogen-Peroxide Oxidoreductase Ec:1.11.1.6, encoded by g.24285.CDS.490 or g.24285.CDS.1329 or g.24285.CDS.723 or g.24285.CDS.490 or g.24285.CDS.723 or g.24285.CDS.1329.

Subsystem: ROS detoxification